AGORA2 Lachnospira nov ERR1022391: Unassigned
Organism: Lachnospira nov ERR1022391
4 reactions and 4 genes.
Reactions are grouped by the subsystem they have in other AGORA2 strains.

1. Oxaloacetate Decarboxylase, EC 1.1.1.38, 1.1.1.40, 4.1.1.-, 4.1.1.3
   proton + Oxaloacetate → Carbon dioxide + Pyruvate  (cytoplasm)
   Genes: ERR1022391.contigs.RAST.CDS.2010 or ERR1022391.contigs.RAST.CDS.2009

2. ATP:(R)-Glycerate 3-Phosphotransferase Ec:2.7.1.31
   ATP + D-glycerate → 3-Phospho-D-glycerate + ADP + proton  (cytoplasm)
   Genes: ERR1022391.contigs.RAST.CDS.2402

3. Isocitrate:NADP+ Oxidoreductase (Decarboxylating) Ec:1.1.1.42
   Isocitrate + Nicotinamide adenine dinucleotide phosphate ⇌ oxalatosuccinate(3-) + proton + Nicotinamide adenine dinucleotide phosphate - reduced  (cytoplasm)
   Genes: ERR1022391.contigs.RAST.CDS.2420

4. Oxalosuccinate:NADP+ Oxidoreductase (Decarboxylating) Ec:1.1.1.42
   oxalatosuccinate(3-) + proton → 2-Oxoglutarate + Carbon dioxide  (cytoplasm)
   Genes: ERR1022391.contigs.RAST.CDS.2420